A KEGG organism pathway
Organism: Shewanella sp. Arc9-LZ (Prokaryotes > Bacteria > other Gammaproteobacteria > Shewanella)
Derived from the reference map by orthology, which does not show that the pathway is active here.

Reaction sequence 1 (genes listed for only part of it)
Step 1: D-Glucose 1-phosphate => UDP-glucose. UTP + D-Glucose 1-phosphate <=> Diphosphate + UDP-glucose (R00289, EC 2.7.7.9). Catalysed by UTP--glucose-1-phosphate uridylyltransferase: galU (GUY17_15095).
Step 2: UDP-glucose => Amylose. Reaction R00292. No gene is listed for this step.
Step 3: From the substrate of step 1: D-Glucose 1-phosphate => ADP-glucose. ATP + D-Glucose 1-phosphate <=> Diphosphate + ADP-glucose (R00948, EC 2.7.7.27). Catalysed by glucose-1-phosphate adenylyltransferase: glgC (GUY17_11510).
Step 4: ADP-glucose => Amylose. ADP-glucose + Amylose <=> ADP + Amylose (R02421, EC 2.4.1.21). Catalysed by starch synthase: GUY17_11505.
Step 5: Amylose <=> Starch (R02110, EC 2.4.1.18). Catalysed by 1,4-alpha-glucan branching enzyme: glgB (GUY17_11525).

Reaction sequence 2
Step 1: Starch => D-Glucose 1-phosphate. Starch + Orthophosphate <=> Amylose + D-Glucose 1-phosphate (R02111, EC 2.4.1.1). Catalysed by glycogen phosphorylase: GUY17_11515; 4-alpha-glucanotransferase: malQ (GUY17_11530).
Step 2: D-Glucose 1-phosphate <=> D-Glucose 6-phosphate (R08639, EC 5.4.2.2). Catalysed by phosphoglucomutase: GUY17_10040.

Further reactions
Starch => Maltodextrin. Starch + n H2O <=> (n+1) Maltodextrin (R11261, EC 3.2.1.68). Catalysed by isoamylase: glgX (GUY17_11520).
D-Glucose 6-phosphate <=> D-Fructose 6-phosphate (R00771, EC 5.3.1.9). Catalysed by glucose-6-phosphate isomerase: GUY17_15555.
alpha,alpha-Trehalose => alpha,alpha'-Trehalose 6-phosphate. alpha,alpha-Trehalose + Protein N(pi)-phospho-L-histidine <=> alpha,alpha'-Trehalose 6-phosphate + Protein histidine (R02780, EC 2.7.1.201). Catalysed by sugar PTS system EIIA component: GUY17_09215.
Cellobiose => D-Glucose. Cellobiose + H2O <=> 2 D-Glucose (R00306, EC 3.2.1.21). Catalysed by beta-glucosidase: GUY17_13775, GUY17_13830; beta-glucosidase: GUY17_13785.
Cellodextrin => Cellobiose + D-Glucose. Cellodextrin + (n-2) H2O <=> (n-2) D-Glucose + Cellobiose (R02887, EC 3.2.1.21). Catalysed by beta-glucosidase: GUY17_13775, GUY17_13830; beta-glucosidase: GUY17_13785.
Starch => D-Glucose. Starch + H2O <=> D-Glucose + Starch (R01790, EC 3.2.1.3). Catalysed by glucoamylase: GUY17_09265.
Maltose => D-Glucose. Maltose + H2O <=> 2 D-Glucose (R00028, EC 3.2.1.20). Catalysed by alpha-glucosidase: GUY17_09275, GUY17_09320.
Maltose => Maltose 6'-phosphate. Protein N(pi)-phospho-L-histidine + Maltose <=> Protein histidine + Maltose 6'-phosphate (R04111, EC 2.7.1.208). Catalysed by sugar PTS system EIIA component: GUY17_09215.
Maltose => D-Glucose + Amylose. Amylose + n D-Glucose <=> n Maltose (R05196, EC 2.4.1.25). Catalysed by 4-alpha-glucanotransferase: malQ.
Dextrin => D-Glucose. Dextrin + H2O <=> D-Glucose + Dextrin (R01791, EC 3.2.1.3). Catalysed by glucoamylase: GUY17_09265.
Sucrose => D-Glucose + D-Fructose. Sucrose + H2O <=> D-Fructose + D-Glucose (R00801, EC 3.2.1.20). Catalysed by alpha-glucosidase: GUY17_09275, GUY17_09320.
D-Fructose => D-Fructose 6-phosphate. ATP + D-Fructose <=> ADP + D-Fructose 6-phosphate (R00760, EC 2.7.1.4). Catalysed by fructokinase: GUY17_09985, GUY17_13760, GUY17_20595.
Sucrose <=> D-Fructose + D-Glucose 1-phosphate. Sucrose + Orthophosphate <=> D-Fructose + D-Glucose 1-phosphate (R00803, EC 2.4.1.7). Catalysed by sucrose phosphorylase: GUY17_15285, GUY17_20610.
beta-D-Glucoside => D-Glucose. beta-D-Glucoside + H2O <=> D-Glucose + ROH (R03527, EC 3.2.1.21). Catalysed by beta-glucosidase: GUY17_13775, GUY17_13830; beta-glucosidase: GUY17_13785.

The pathway described above: Starch and sucrose metabolism - Shewanella sp. Arc9-LZ
KEGG pathway shea00500
Class: Metabolism > Carbohydrate metabolism

Modules complete in this genome
Glycogen biosynthesis, glucose-1P => glycogen/starch (M00854)
